One subsystem of Gut microbiome atlas model msp_0103, a genome-scale metabolic model of [Clostridium] innocuum (metagenomic species pangenome msp_0103): 4 reactions.
The model file names no subsystems; reactions are grouped by the subsystem or pathway that their identifiers have in BiGG, VMH, KEGG or MetaCyc, so a group may be only a fragment of its pathway.

1. didemethylcitalopram:oxygen, EC 1.4.3.4
   H2O + O2 + Didemethylcitalopram -> NH3 + H2O2 + Citalopram aldehyde  (cytosol)

2. Monoethylglycinexylidide amidohydrolase, EC 3.1.1.1
   H2O + Monoethylglycinexylidide <-> H+ + 2,6-DMA + N-Ethylglycine  (cytosol)

3. Citalopram:oxygen oxidoreductase(deaminating)(flavin-containing), EC 1.4.3.4
   H2O + O2 + Citalopram -> H2O2 + (CH3)2NH + Citalopram aldehyde  (cytosol)

4. Demethylcitalopram:oxygen, EC 1.4.3.4
   H2O + O2 + Demethylcitalopram -> H2O2 + Methanamine + Citalopram aldehyde  (cytosol)

Subsystem: Drug metabolism - cytochrome P450